Biotin metabolism in Pseudomonas aeruginosa
Subsystem of Pseudomonas_aeruginosa_F9670_SEED_model (liaochen1988/Source_code_for_Pseudomonas_Metabolomics_Paper), a genome-scale metabolic model of Pseudomonas aeruginosa. It holds 4 reactions and 5 genes.
The model file names no subsystems; reactions are grouped by the subsystem or pathway that their identifiers have in BiGG, VMH, KEGG or MetaCyc, so a group may be only a fragment of its pathway.

reaction | equation | compartment | EC | gene rule | PMID
Biotinyl-5'-AMP:apo-[carboxylase] ligase (AMP-forming) | Biotinyl-5-AMP + Apo-[carboxylase] <-> AMP + H+ + Holo-[carboxylase] | cytosol_0 | 6.3.4.10, 6.3.4.11, 6.3.4.15 | fig|287.6615.peg.3179 or fig|287.6615.peg.545 | -
Biotin:CoA ligase (AMP-forming) | PPi + Biotinyl-5-AMP -> ATP + BIOT | cytosol_0 | 6.2.1.11, 6.3.4.10, 6.3.4.11 | fig|287.6615.peg.3179 or fig|287.6615.peg.545 | -
6 Carboxyhexanoyl CoA L alanine C carboxyhexanoyltransferase decarboxylating | L-Alanine + H+ + Pimeloyl-CoA -> CoA + CO2 + 8-Amino-7-oxononanoate | cytosol_0 | 2.3.1.47 | fig|287.6615.peg.552 | -
S-Adenosyl-L-methionine:8-amino-7-oxononanoate aminotransferase | S-Adenosyl-L-methionine + 8-Amino-7-oxononanoate <-> 7-8-Diaminononanoate + S-Adenosyl-4-methylthio-2-oxobutanoate | cytosol_0 | 2.6.1.62 | fig|287.6615.peg.467 or fig|287.6615.peg.466 | -